Fatty acid activation in Pseudomonas putida KT2440
Subsystem of iJN1463_naringenin_corrected (SBGlab/introduccion_a_FLYCOP), a genome-scale metabolic model of Pseudomonas putida KT2440. It holds 7 reactions and 2 genes.
The model file names no subsystems; reactions are grouped by the subsystem or pathway that their identifiers have in BiGG, VMH, KEGG or MetaCyc, so a group may be only a fragment of its pathway.

- ATP + CoA + Hexadecanoate (n-C16:0) -> AMP + Palmitoyl-CoA (n-C16:0CoA) + Diphosphate in the cytosol. Fatty acid  CoA ligase  hexadecanoate (EC 6.2.1.3), encoded by PP_4549 or PP_4550.
- ATP + CoA + Hexadecenoate (n-C16:1) -> AMP + Hexadecenoyl-CoA (n-C16:1CoA) + Diphosphate in the cytosol. Fatty acid  CoA ligase  hexadecenoate, encoded by PP_4549 or PP_4550.
- ATP + CoA + Octadecanoate (n-C18:0) -> AMP + Diphosphate + Stearoyl-CoA (n-C18:0CoA) in the cytosol. Fatty acid  CoA ligase  octadecanoate (EC 6.2.1.3), encoded by PP_4549 or PP_4550.
- ATP + CoA + Vaccenic acid -> AMP + Diphosphate + Vaccenyl coenzyme A in the cytosol. Fatty-acid--CoA ligase, encoded by PP_4549 or PP_4550.
- ATP + CoA + Octadecenoate (n-C18:1) -> AMP + Octadecenoyl-CoA (n-C18:1CoA) + Diphosphate in the cytosol. Fatty acid  CoA ligase  octadecenoate, encoded by PP_4549 or PP_4550.
- ATP + CoA + Linoleic acid (all cis C18:2) n-6 -> AMP + Linoleic coenzyme A + Diphosphate in the cytosol. Linoleic acid:CoA ligase (AMP-forming) (EC 6.2.1.3), encoded by PP_4549 or PP_4550.
- ATP + CoA + Octanoate (n-C8:0) -> AMP + Octanoyl-CoA (n-C8:0CoA) + Diphosphate in the cytosol. Fatty-acid--CoA ligase (octanoate) (EC 6.2.1.3), encoded by PP_4549 or PP_4550.

Genes: PP_4549, PP_4550